# Cardiolipin Biosynthesis CL(18:1(9Z)/22:6(4Z,7Z,10Z,13Z,16Z,19Z)/18:4(6Z,9Z,12Z,15Z)/18:4(6Z,9Z,12Z,15Z)) (PW218017)

Organism: Homo sapiens
Category: Metabolic

## Reactions among these elements
1. Dihydroxyacetone phosphate + NADH => Glycerol 3-phosphate + NAD; catalysed by Glycerol-3-phosphate dehydrogenase [NAD(+)], cytoplasmic (GPD1)
2. Oleoyl-CoA + Glycerol 3-phosphate => Coenzyme A + LysoPA(18:1(9Z)/0:0); catalysed by Glycerol-3-phosphate acyltransferase (GPAM), glycerol-3-phosphate acyltransferase
3. LysoPA(18:1(9Z)/0:0) + Docosahexaenoyl-CoA => PA(18:1(9Z)/22:6(4Z,7Z,10Z,13Z,16Z,19Z)) + Coenzyme A; catalysed by 1-Acyl-sn-glycerol-3-phosphate acyltransferase epsilon (AGPAT5)
4. Cytidine triphosphate + PA(18:1(9Z)/22:6(4Z,7Z,10Z,13Z,16Z,19Z)) => Pyrophosphate + CDP-DG(18:1(9Z)/22:6(4Z,7Z,10Z,13Z,16Z,19Z)); catalysed by Phosphatidate cytidylyltransferase 2 (CDS2)
5. CDP-DG(18:1(9Z)/22:6(4Z,7Z,10Z,13Z,16Z,19Z)) + Glycerol 3-phosphate => PGP(18:1(9Z)/22:6(4Z,7Z,10Z,13Z,16Z,19Z)) + Cytidine monophosphate; catalysed by CDP-diacylglycerol--glycerol-3-phosphate 3-phosphatidyltransferase, mitochondrial (PGS1)

## Proteins
Glycerol-3-phosphate dehydrogenase [NAD(+)], cytoplasmic (GPD1, P21695); 1-Acyl-sn-glycerol-3-phosphate acyltransferase epsilon (AGPAT5, Q9NUQ2); Phosphatidate cytidylyltransferase 2 (CDS2, O95674); CDP-diacylglycerol--glycerol-3-phosphate 3-phosphatidyltransferase, mitochondrial (PGS1, Q32NB8); Phosphatidylglycerophosphatase and protein-tyrosine phosphatase 1 (PTPMT1, Q8WUK0); Cardiolipin synthase (CRLS1, Q9UJA2); Glycerol-3-phosphate acyltransferase

## Genes in the diagram
GPAM

## Metabolites
CDP-DG(18:1(9Z)/22:6(4Z,7Z,10Z,13Z,16Z,19Z)); Coenzyme A; Cytidine monophosphate; Cytidine triphosphate; Dihydroxyacetone phosphate; Docosahexaenoyl-CoA; Glycerol 3-phosphate; Hydrogen Ion; LysoPA(18:1(9Z)/0:0); NAD; NADH; Oleoyl-CoA; PA(18:1(9Z)/22:6(4Z,7Z,10Z,13Z,16Z,19Z)); PG(16:0/16:0); PGP(18:1(9Z)/22:6(4Z,7Z,10Z,13Z,16Z,19Z)); Phosphate; Pyrophosphate; Water

## Summary
Cardiolipin (CL) is an important component of the inner mitochondrial membrane where it constitutes about 20% of the total lipid composition. It is essential for the optimal function of numerous enzymes that are involved in mitochondrial energy metabolism (Wikipedia). Cardiolipin biosynthesis occurs mainly in the mitochondria, but there also exists an alternative synthesis route for CDP-diacylglycerol that takes place in the endoplasmic reticulum. This second route may supplement this pathway. All membrane-localized enzymes are coloured dark green in the image. First, dihydroxyacetone phosphate (or glycerone phosphate) from glycolysis is used by the cytosolic enzyme glycerol-3-phosphate dehydrogenase [NAD(+)] to synthesize sn-glycerol 3-phosphate. Second, the mitochondrial outer membrane enzyme glycerol-3-phosphate acyltransferase esterifies an acyl-group to the sn-1 position of sn-glycerol 3-phosphate to form 1-acyl-sn-glycerol 3-phosphate (lysophosphatidic acid or LPA). Third, the enzyme 1-acyl-sn-glycerol-3-phosphate acyltransferase converts LPA into phosphatidic acid (PA or 1,2-diacyl-sn-glycerol 3-phosphate) by esterifying an acyl-group to the sn-2 position of the glycerol backbone. PA is then transferred to the inner mitochondrial membrane to continue cardiolipin synthesis. Fourth, magnesium-dependent phosphatidate cytidylyltransferase catalyzes the conversion of PA into CDP-diacylglycerol. Fifth, CDP-diacylglycerol--glycerol-3-phosphate 3-phosphatidyltransferase synthesizes phosphatidylglycerophosphate (PGP). Sixth, phosphatidylglycerophosphatase and protein-tyrosine phosphatase dephosphorylates PGP to form phosphatidylglycerol (PG). Last, cardiolipin synthase catalyzes the synthesis of cardiolipin by transferring a phosphatidyl group from a second CDP-diacylglycerol to PG. It requires a divalent metal cation cofactor.

## References
PMID 16678169, PMID 21173190, PMID 22409430, PMID 18238778, PMID 16460752